A KEGG organism pathway
Organism: Synechococcus sp. SynAce01 (Prokaryotes > Bacteria > Cyanobacteriota > Synechococcus)
Genes are placed on KEGG's reference pathway by orthology. The organism may not use every step.

[Reaction sequence 1]
(1) 5-Phospho-alpha-D-ribose 1-diphosphate + L-Glutamine => 5-Phosphoribosylamine. 5-Phosphoribosylamine + Diphosphate + L-Glutamate <=> L-Glutamine + 5-Phospho-alpha-D-ribose 1-diphosphate + H2O (R01072, EC 2.4.2.14). Catalysed by amidophosphoribosyltransferase: BM449_06675.
(2) 5-Phosphoribosylamine => 5'-Phosphoribosylglycinamide. ATP + 5-Phosphoribosylamine + Glycine <=> ADP + Orthophosphate + 5'-Phosphoribosylglycinamide (R04144, EC 6.3.4.13). Catalysed by phosphoribosylamine---glycine ligase: BM449_10090.
(3) 5'-Phosphoribosylglycinamide => 5'-Phosphoribosyl-N-formylglycinamide. 10-Formyltetrahydrofolate + 5'-Phosphoribosylglycinamide <=> Tetrahydrofolate + 5'-Phosphoribosyl-N-formylglycinamide (R04325, EC 2.1.2.2). Catalysed by phosphoribosylglycinamide formyltransferase 1: BM449_12610. Alternatively: Formate + ATP + 5'-Phosphoribosylglycinamide <=> ADP + Orthophosphate + 5'-Phosphoribosyl-N-formylglycinamide (R06974, EC 6.3.1.21). Catalysed by phosphoribosylglycinamide formyltransferase 2: BM449_06615.
(4) 5'-Phosphoribosyl-N-formylglycinamide => 2-(Formamido)-N1-(5'-phosphoribosyl)acetamidine. ATP + 5'-Phosphoribosyl-N-formylglycinamide + L-Glutamine + H2O <=> ADP + Orthophosphate + 2-(Formamido)-N1-(5'-phosphoribosyl)acetamidine + L-Glutamate (R04463, EC 6.3.5.3). Catalysed by phosphoribosylformylglycinamidine synthase subunit PurS: BM449_12905; phosphoribosylformylglycinamidine synthase subunit PurQ / glutaminase: BM449_12900; phosphoribosylformylglycinamidine synthase subunit PurL: BM449_06670.
(5) 2-(Formamido)-N1-(5'-phosphoribosyl)acetamidine => Aminoimidazole ribotide. ATP + 2-(Formamido)-N1-(5'-phosphoribosyl)acetamidine <=> ADP + Orthophosphate + Aminoimidazole ribotide (R04208, EC 6.3.3.1). Catalysed by phosphoribosylformylglycinamidine cyclo-ligase: BM449_08860.
(6) Aminoimidazole ribotide => 5-Carboxyamino-1-(5-phospho-D-ribosyl)imidazole. ATP + Aminoimidazole ribotide + HCO3- <=> ADP + Orthophosphate + 5-Carboxyamino-1-(5-phospho-D-ribosyl)imidazole (R07404, EC 6.3.4.18). Catalysed by 5-(carboxyamino)imidazole ribonucleotide synthase: BM449_12390.
(7) 5-Carboxyamino-1-(5-phospho-D-ribosyl)imidazole <=> 1-(5-Phospho-D-ribosyl)-5-amino-4-imidazolecarboxylate (R07405, EC 5.4.99.18). Catalysed by 5-(carboxyamino)imidazole ribonucleotide mutase: BM449_04555.
(8) 1-(5-Phospho-D-ribosyl)-5-amino-4-imidazolecarboxylate <=> 1-(5'-Phosphoribosyl)-5-amino-4-(N-succinocarboxamide)-imidazole. ATP + 1-(5-Phospho-D-ribosyl)-5-amino-4-imidazolecarboxylate + L-Aspartate <=> ADP + Orthophosphate + 1-(5'-Phosphoribosyl)-5-amino-4-(N-succinocarboxamide)-imidazole (R04591, EC 6.3.2.6). Catalysed by phosphoribosylaminoimidazole-succinocarboxamide synthase: BM449_10080.
(9) 1-(5'-Phosphoribosyl)-5-amino-4-(N-succinocarboxamide)-imidazole <=> 1-(5'-Phosphoribosyl)-5-amino-4-imidazolecarboxamide. 1-(5'-Phosphoribosyl)-5-amino-4-(N-succinocarboxamide)-imidazole <=> Fumarate + 1-(5'-Phosphoribosyl)-5-amino-4-imidazolecarboxamide (R04559, EC 4.3.2.2). Catalysed by adenylosuccinate lyase: BM449_10450.
(10) 1-(5'-Phosphoribosyl)-5-amino-4-imidazolecarboxamide => 1-(5'-Phosphoribosyl)-5-formamido-4-imidazolecarboxamide. 10-Formyltetrahydrofolate + 1-(5'-Phosphoribosyl)-5-amino-4-imidazolecarboxamide <=> Tetrahydrofolate + 1-(5'-Phosphoribosyl)-5-formamido-4-imidazolecarboxamide (R04560, EC 2.1.2.3). Catalysed by phosphoribosylaminoimidazolecarboxamide formyltransferase / IMP cyclohydrolase: BM449_07905.
(11) 1-(5'-Phosphoribosyl)-5-formamido-4-imidazolecarboxamide <=> IMP. IMP + H2O <=> 1-(5'-Phosphoribosyl)-5-formamido-4-imidazolecarboxamide (R01127, EC 3.5.4.10). Catalysed by phosphoribosylaminoimidazolecarboxamide formyltransferase / IMP cyclohydrolase: BM449_07905.

[Reaction sequence 2]
(1) IMP => Xanthosine 5'-phosphate. IMP + NAD+ + H2O <=> Xanthosine 5'-phosphate + NADH + H+ (R01130, EC 1.1.1.205). Catalysed by IMP dehydrogenase: BM449_03315.
(2) Xanthosine 5'-phosphate => GMP. ATP + Xanthosine 5'-phosphate + Ammonia <=> AMP + Diphosphate + GMP (R01230, EC 6.3.5.2). Catalysed by GMP synthase (glutamine-hydrolysing): BM449_07425. Alternatively: ATP + Xanthosine 5'-phosphate + L-Glutamine + H2O <=> AMP + Diphosphate + GMP + L-Glutamate (R01231, EC 6.3.5.2). Catalysed by GMP synthase (glutamine-hydrolysing): BM449_07425.
(3) GMP <=> GDP. ATP + GMP <=> ADP + GDP (R00332, EC 2.7.4.8). Catalysed by guanylate kinase: BM449_03150.
(4) GDP <=> GTP. ATP + GDP <=> ADP + GTP (R00330, EC 2.7.4.6). Catalysed by nucleoside-diphosphate kinase: BM449_06020.

[Reaction sequence 3]
(1) IMP => N6-(1,2-Dicarboxyethyl)-AMP. GTP + IMP + L-Aspartate <=> GDP + Orthophosphate + N6-(1,2-Dicarboxyethyl)-AMP (R01135, EC 6.3.4.4). Catalysed by adenylosuccinate synthase: BM449_13620.
(2) N6-(1,2-Dicarboxyethyl)-AMP => AMP. N6-(1,2-Dicarboxyethyl)-AMP <=> Fumarate + AMP (R01083, EC 4.3.2.2). Catalysed by adenylosuccinate lyase: BM449_10450.
(3) AMP <=> ADP. ATP + AMP <=> 2 ADP (R00127, EC 2.7.4.3). Catalysed by adenylate kinase: BM449_08570.
(4) ADP <=> ATP. ATP + NDP <=> ADP + Nucleoside triphosphate (R00331, EC 2.7.4.6). Catalysed by nucleoside-diphosphate kinase: BM449_06020.

[Reaction sequence 4 (genes listed for only part of it)]
(1) AMP => IMP. Reaction R00181. No gene is listed for this step.
(2) IMP => Inosine. IMP + H2O <=> Inosine + Orthophosphate (R01126, EC 3.1.3.5). Catalysed by 5'-nucleotidase: BM449_06335; 5'/3'-nucleotidase: BM449_11815.
(3) From the substrate of step 1: AMP => Adenosine. AMP + H2O <=> Adenosine + Orthophosphate (R00183, EC 3.1.3.5). Catalysed by 5'-nucleotidase: BM449_06335; 5'/3'-nucleotidase: BM449_11815.
(4) Adenosine => Inosine. Adenosine + H2O <=> Inosine + Ammonia (R01560, EC 3.5.4.4). Catalysed by purine-nucleoside/S-methyl-5'-thioadenosine phosphorylase / adenosine deaminase: BM449_13750.
(5) Inosine <=> Hypoxanthine. Inosine + Orthophosphate <=> Hypoxanthine + alpha-D-Ribose 1-phosphate (R01863, EC 2.4.2.1). Catalysed by purine-nucleoside/S-methyl-5'-thioadenosine phosphorylase / adenosine deaminase: BM449_13750.
(6) Hypoxanthine => Xanthine. Reaction R01768 or R01769. No gene is listed for this step.
(7) Xanthine => Urate. Reaction R02103 or R02107. No gene is listed for this step.

[Reaction sequence 5 (genes listed for only part of it)]
(1) GMP => Guanosine. GMP + H2O <=> Guanosine + Orthophosphate (R01227, EC 3.1.3.5). Catalysed by 5'-nucleotidase: BM449_06335; 5'/3'-nucleotidase: BM449_11815.
(2) Guanosine <=> Guanine. Guanosine + Orthophosphate <=> Guanine + alpha-D-Ribose 1-phosphate (R02147, EC 2.4.2.1). Catalysed by purine-nucleoside/S-methyl-5'-thioadenosine phosphorylase / adenosine deaminase: BM449_13750.
(3) Guanine => Xanthine. Reaction R01676. No gene is listed for this step.
(4) Xanthine => Urate. Reaction R02103 or R02107. No gene is listed for this step.

[Further reactions]
* 5-Hydroxyisourate => 5-Hydroxy-2-oxo-4-ureido-2,5-dihydro-1H-imidazole-5-carboxylate. 5-Hydroxyisourate + H2O <=> 5-Hydroxy-2-oxo-4-ureido-2,5-dihydro-1H-imidazole-5-carboxylate (R06601, EC 3.5.2.17). Catalysed by 5-hydroxyisourate hydrolase: BM449_06325.
* D-Ribose 5-phosphate => 5-Phospho-alpha-D-ribose 1-diphosphate. ATP + D-Ribose 5-phosphate <=> AMP + 5-Phospho-alpha-D-ribose 1-diphosphate (R01049, EC 2.7.6.1). Catalysed by ribose-phosphate pyrophosphokinase: BM449_02340.
* 1-(5'-Phosphoribosyl)-5-amino-4-imidazolecarboxamide <=> 5-Amino-4-imidazolecarboxyamide. 1-(5'-Phosphoribosyl)-5-amino-4-imidazolecarboxamide + Diphosphate <=> 5-Amino-4-imidazolecarboxyamide + 5-Phospho-alpha-D-ribose 1-diphosphate (R04378, EC 2.4.2.7). Catalysed by adenine phosphoribosyltransferase: BM449_02595.
* dAMP <=> dADP. ATP + dAMP <=> ADP + dADP (R01547, EC 2.7.4.3). Catalysed by adenylate kinase: BM449_08570.
* dADP <=> dATP. ATP + dADP <=> ADP + dATP (R01137, EC 2.7.4.6). Catalysed by nucleoside-diphosphate kinase: BM449_06020.
* dAMP <=> Deoxyadenosine. dAMP + H2O <=> Deoxyadenosine + Orthophosphate (R02088, EC 3.1.3.5). Catalysed by 5'-nucleotidase: BM449_06335; 5'/3'-nucleotidase: BM449_11815.
* AMP <=> Adenine. AMP + Diphosphate <=> Adenine + 5-Phospho-alpha-D-ribose 1-diphosphate (R00190, EC 2.4.2.7). Catalysed by adenine phosphoribosyltransferase: BM449_02595.
* Adenosine <=> Adenine. Adenosine + Orthophosphate <=> Adenine + alpha-D-Ribose 1-phosphate (R01561, EC 2.4.2.1). Catalysed by purine-nucleoside/S-methyl-5'-thioadenosine phosphorylase / adenosine deaminase: BM449_13750.
* Xanthosine 5'-phosphate => Xanthosine. Xanthosine 5'-phosphate + H2O <=> Xanthosine + Orthophosphate (R02719, EC 3.1.3.5). Catalysed by 5'-nucleotidase: BM449_06335; 5'/3'-nucleotidase: BM449_11815.
* Urea => HCO3- + Ammonia. Urea + 2 H2O <=> HCO3- + 2 Ammonia (R13420, EC 3.5.1.5). Catalysed by urease subunit alpha: BM449_06895; urease subunit beta: BM449_06900; urease subunit gamma: BM449_06905.
* ADP => P1,P4-Bis(5'-adenosyl)tetraphosphate. ADP + ATP <=> Orthophosphate + P1,P4-Bis(5'-adenosyl)tetraphosphate (R00126, EC 2.7.7.53). Catalysed by sulfate adenylyltransferase (ADP) / ATP adenylyltransferase: BM449_12770.
* ATP => dATP. dATP + Thioredoxin disulfide + H2O <=> ATP + Thioredoxin (R02014, EC 1.17.4.2). Catalysed by ribonucleotide reductase, class II: BM449_03495.
* dGDP <=> dGTP. ATP + dGDP <=> ADP + dGTP (R01857, EC 2.7.4.6). Catalysed by nucleoside-diphosphate kinase: BM449_06020.
* dGTP => dGMP. dGTP + H2O <=> dGMP + Diphosphate (R01855, EC 3.6.1.-). Catalysed by XTP/dITP diphosphohydrolase: BM449_05730.
* dGMP <=> Deoxyguanosine. dGMP + H2O <=> Deoxyguanosine + Orthophosphate (R01968, EC 3.1.3.5). Catalysed by 5'-nucleotidase: BM449_06335; 5'/3'-nucleotidase: BM449_11815.
* dGMP <=> dGDP. ATP + dGMP <=> ADP + dGDP (R02090, EC 2.7.4.8). Catalysed by guanylate kinase: BM449_03150.
* N6-Succino-2-amino-2'-deoxyadenylate => dZMP. N6-Succino-2-amino-2'-deoxyadenylate <=> dZMP + Fumarate (R12851, EC 4.3.2.2). Catalysed by adenylosuccinate lyase: BM449_10450.
* dZMP => dZDP. dZMP + ATP <=> dZDP + ADP (R12852, EC 2.7.4.8). Catalysed by guanylate kinase: BM449_03150.
* dZDP => dZTP. dZDP + ATP <=> dZTP + ADP (R12853, EC 2.7.4.6). Catalysed by nucleoside-diphosphate kinase: BM449_06020.
* GTP => Guanosine 3'-diphosphate 5'-triphosphate. ATP + GTP <=> AMP + Guanosine 3'-diphosphate 5'-triphosphate (R00429, EC 2.7.6.5). Catalysed by GTP diphosphokinase / guanosine-3',5'-bis(diphosphate) 3'-diphosphatase: BM449_06275.
* Guanosine 3'-diphosphate 5'-triphosphate <=> Guanosine 3',5'-bis(diphosphate). Guanosine 3'-diphosphate 5'-triphosphate + H2O <=> Guanosine 3',5'-bis(diphosphate) + Orthophosphate (R03409, EC 3.6.1.11, 3.6.1.40). Catalysed by exopolyphosphatase / guanosine-5'-triphosphate,3'-diphosphate pyrophosphatase: BM449_03095.
* Guanosine 3',5'-bis(diphosphate) <=> GDP. Guanosine 3',5'-bis(diphosphate) + H2O <=> GDP + Diphosphate (R00336, EC 3.1.7.2). Catalysed by GTP diphosphokinase / guanosine-3',5'-bis(diphosphate) 3'-diphosphatase: BM449_06275.
* GTP => dGTP. dGTP + Thioredoxin disulfide + H2O <=> GTP + Thioredoxin (R02020, EC 1.17.4.2). Catalysed by ribonucleotide reductase, class II: BM449_03495.
* IDP <=> ITP. ATP + IDP <=> ADP + ITP (R00722, EC 2.7.4.6). Catalysed by nucleoside-diphosphate kinase: BM449_06020.
* ITP => IMP. ITP + H2O <=> IMP + Diphosphate (R00720, EC 3.6.1.66). Catalysed by XTP/dITP diphosphohydrolase: BM449_05730.
* ADP-ribose => D-Ribose 5-phosphate. ADP-ribose + H2O <=> AMP + D-Ribose 5-phosphate (R01054, EC 3.6.1.13, 3.6.1.-). Catalysed by ADP-ribose diphosphatase: BM449_05595.
* alpha-D-Ribose 1-phosphate <=> D-Ribose 5-phosphate (R01057, EC 5.4.2.2). Catalysed by phosphoglucomutase: BM449_09365.
* XTP => Xanthosine 5'-phosphate. XTP + H2O <=> Xanthosine 5'-phosphate + Diphosphate (R02720, EC 3.6.1.66). Catalysed by XTP/dITP diphosphohydrolase: BM449_05730.
* dIDP <=> dITP. ATP + dIDP <=> ADP + dITP (R03530, EC 2.7.4.6). Catalysed by nucleoside-diphosphate kinase: BM449_06020.
* dITP => 2'-Deoxyinosine 5'-phosphate. dITP + H2O <=> 2'-Deoxyinosine 5'-phosphate + Diphosphate (R03531, EC 3.6.1.66). Catalysed by XTP/dITP diphosphohydrolase: BM449_05730.
* 3'-AMP => Adenosine. 3'-AMP + H2O <=> Adenosine + Orthophosphate (R01562, EC 3.1.3.6). Catalysed by 5'/3'-nucleotidase: BM449_11815.
* Guanosine 3'-phosphate => Guanosine. Guanosine 3'-phosphate + H2O <=> Guanosine + Orthophosphate (R02148, EC 3.1.3.6). Catalysed by 5'/3'-nucleotidase: BM449_11815.
* Sulfate => Adenylyl sulfate. ATP + Sulfate <=> Diphosphate + Adenylyl sulfate (R00529, EC 2.7.7.4). Catalysed by sulfate adenylyltransferase: BM449_03605.
* Adenylyl sulfate => 3'-Phosphoadenylyl sulfate. ATP + Adenylyl sulfate <=> ADP + 3'-Phosphoadenylyl sulfate (R00509, EC 2.7.1.25). Catalysed by adenylylsulfate kinase: BM449_03615.
* Adenylyl sulfate => P1,P4-Bis(5'-adenosyl)tetraphosphate. Adenylyl sulfate + ATP <=> Sulfate + P1,P4-Bis(5'-adenosyl)tetraphosphate (R01618, EC 2.7.7.53). Catalysed by sulfate adenylyltransferase (ADP) / ATP adenylyltransferase: BM449_12770.

Name of this pathway: Purine metabolism - Synechococcus sp. SynAce01
KEGG pathway syny00230
Class: Metabolism > Nucleotide metabolism

[Modules complete in this genome]
* De novo purine biosynthesis, PRPP + glutamine => IMP (M00048)
* Adenine ribonucleotide biosynthesis, IMP => ADP,ATP (M00049)
* Guanine ribonucleotide biosynthesis, IMP => GDP,GTP (M00050)
* PRPP biosynthesis, ribose-5P => PRPP (M00005)
